One subsystem of Bacillus_anthracis_str._Ames_SEED_model (yw595/SEED), a genome-scale metabolic model of Bacillus anthracis str. Ames: 6 reactions and 5 genes.

1. (2S,3R)-3-Hydroxybutane-1,2,3-tricarboxylate hydro-lyase, EC 4.2.1.99
   Methylisocitrate <=> H2O + cis-2-Methylaconitate  (cytosol)
   Genes: peg.3368

2. 2-Hydroxybutane-1,2,3-tricarboxylate hydro-lyase, EC 4.2.1.79
   2-Methylcitrate <=> H2O + cis-2-Methylaconitate  (cytosol)
   Genes: peg.2160

3. Propanoate:CoA ligase (AMP-forming), EC 6.2.1.1
   PPi + Propionyladenylate => ATP + H+ + Propionate  (cytosol)
   Genes: peg.4541

4. (2S,3R)-3-Hydroxybutane-1,2,3-tricarboxylate pyruvate-lyase, EC 4.1.3.30
   Methylisocitrate <=> Pyruvate + Succinate  (cytosol)
   Genes: peg.2161

5. Propinol adenylate:CoA ligase (AMP-forming), EC 6.2.1.1
   CoA + Propionyladenylate => AMP + Propionyl-CoA  (cytosol)
   Genes: peg.4541

6. 2-Methylcitrate oxaloacetate-lyase, EC 4.1.3.31
   H2O + Oxaloacetate + Propionyl-CoA => CoA + H+ + 2-Methylcitrate  (cytosol)
   Genes: peg.2159

Subsystem: Methylcitrate cycle